Aminoacyl-tRNA biosynthesis in Agathobacter rectalis DSM 17629
Subsystem of 657318.4 (emmamglass/Bacterial_Pathogens_GENRE_Database), a genome-scale metabolic model of Agathobacter rectalis DSM 17629. It holds 22 reactions and 29 genes.
The model file names no subsystems; reactions are grouped by the subsystem or pathway that their identifiers have in BiGG, VMH, KEGG or MetaCyc, so a group may be only a fragment of its pathway.
Gene identifiers with a prefix, such as ert:EUR_20420, appear to be sequence matches in KEGG and can belong to other species.

1. Asparaginyl-Trna Synthetase, Miotchondrial, EC 6.1.1.22
   L-Asparagine + tRNA(Asn) + ATP <=> PPi + AMP + Asn-tRNA(Asn) + H+  (cytosol)
   Genes: ert:EUR_20420

2. Asp-tRNA(Asn):L-glutamine amido-ligase (ADP-forming), EC 6.3.5.6
   ADP + Phosphate + L-Glutamate + 2 H+ + Asn-tRNA(Asn) <=> Asp-tRNA(Asn) + H2O + ATP + L-Glutamine  (cytosol)
   Genes: era:ERE_19120 or ert:EUR_22350 or ert:EUR_22340 or ert:EUR_22360

3. Glu-Trna(Gln):L-Glutamine Amido-Ligase(Adp-Forming), EC 6.3.5.7
   Glu-tRNA(Gln) + H2O + ATP + L-Glutamine <=> Gln-tRNA(Gln) + ADP + Phosphate + L-Glutamate + H+  (cytosol)
   Genes: era:ERE_19120 or ert:EUR_22350 or ert:EUR_22340 or ert:EUR_22360

4. L-Glutamine:tRNA(Gln) ligase (AMP-forming), EC 6.1.1.18
   tRNA(Gln) + ATP + L-Glutamine <=> Gln-tRNA(Gln) + PPi + AMP + H+  (cytosol)
   Genes: ert:EUR_11810

5. L-Aspartate:tRNAAsp ligase (AMP-forming), EC 6.1.1.23
   tRNA(Asn) + ATP + L-Aspartate <=> Asp-tRNA(Asn) + PPi + AMP  (cytosol)
   Genes: ert:EUR_22320

6. Alanine---Trna Ligase, EC 6.1.1.7
   tRNA(Ala) + ATP + L-Alanine <=> L-Alanyl-tRNA + PPi + AMP + H+  (cytosol)
   Genes: ert:EUR_14190 or ert:EUR_06830

7. L-Phenylalanine:tRNA(Ala) ligase (AMP-forming), EC 6.1.1.20
   L-Phenylalanine + tRNA(Phe) + ATP <=> L-Phenylalanyl-tRNA(Phe) + PPi + AMP + H+  (cytosol)
   Genes: ert:EUR_16450 or ert:EUR_16440

8. Isoleucyl-tRNA synthetase, EC 6.1.1.5
   L-Isoleucine + tRNA(Ile) + ATP <=> L-Isoleucyl-tRNA(Ile) + PPi + AMP + H+  (cytosol)
   Genes: ert:EUR_20840

9. L-Cysteine:tRNA(Cys) ligase (AMP-forming), EC 6.1.1.16
   tRNA(Cys) + ATP + L-Cysteine <=> L-Cysteinyl-tRNA(Cys) + PPi + AMP + H+  (cytosol)
   Genes: ert:EUR_10130

10. Aspartyl-tRNA synthetase, EC 6.1.1.12, 6.1.1.23
   tRNA(Asp) + ATP + L-Aspartate <=> L-Aspartyl-tRNA(Asp) + PPi + AMP + H+  (cytosol)
   Genes: ert:EUR_08730 or ert:EUR_22320

11. L-Tyrosine:tRNA(Tyr) ligase (AMP-forming), EC 6.1.1.1
   L-Tyrosine + tRNA(Tyr) + ATP <=> L-Tyrosyl-tRNA(Tyr) + PPi + AMP + H+  (cytosol)
   Genes: ert:EUR_30960

12. Glycine:tRNA(Gly) ligase (AMP-forming), EC 6.1.1.14
   tRNA(Gly) + ATP + Glycine <=> Glycyl-tRNA(Gly) + PPi + AMP + H+  (cytosol)
   Genes: ert:EUR_14640

13. Histidyl-tRNA synthetase, EC 6.1.1.21
   L-Histidine + tRNA(His) + ATP <=> L-Histidyl-tRNA(His) + PPi + AMP + H+  (cytosol)
   Genes: ert:EUR_08720

14. L-Threonine:tRNA(Thr) ligase (AMP-forming), EC 6.1.1.3
   tRNA(Thr) + ATP + L-Threonine <=> L-Threonyl-tRNA(Thr) + PPi + AMP + 2 H+  (cytosol)
   Genes: ere:EUBREC_2259

15. L-Lysine:tRNALys ligase (AMP-forming), EC 6.1.1.6
   tRNA(Lys) + ATP + L-Lysine <=> L-Lysyl-tRNA + PPi + AMP  (cytosol)
   Genes: cmiu:B1H56_06065 or ahk:NCTC10172_01115 or ert:EUR_28990 or rgn:RGna_12880

16. L-Tryptophan -tRNA(Trp) ligase (AMP-forming), EC 6.1.1.2
   L-Tryptophan + tRNA(Trp) + ATP <=> L-Tryptophanyl-tRNA(Trp) + PPi + AMP + H+  (cytosol)
   Genes: ere:EUBREC_0414

17. Arginyl-tRNA synthetase, EC 6.1.1.19
   tRNA(Arg) + ATP + L-Arginine <=> L-Arginyl-tRNA + PPi + AMP + H+  (cytosol)
   Genes: ert:EUR_18070

18. L-Valine:tRNAVal ligase (AMP-forming), EC 6.1.1.9
   tRNA(Val) + ATP + L-Valine <=> L-Valyl-tRNA(Val) + PPi + AMP + H+  (cytosol)
   Genes: ert:EUR_25650

19. L-Leucine:tRNA(Leu) ligase (AMP-forming), EC 6.1.1.4
   tRNA(Leu) + ATP + L-Leucine <=> L-Leucyl-tRNA + PPi + AMP + H+  (cytosol)
   Genes: ert:EUR_16570

20. L-Serine:tRNA(Ser) ligase (AMP-forming), EC 6.1.1.11
   tRNA(Ser) + ATP + L-Serine <=> L-Seryl-tRNA(Ser) + PPi + AMP + 2 H+  (cytosol)
   Genes: ere:EUBREC_1120

21. L-Proline:tRNA(Pro) ligase (AMP-forming), EC 6.1.1.15
   tRNA(Pro) + ATP + L-Proline <=> L-Prolyl-tRNA(Pro) + PPi + AMP + 2 H+  (cytosol)
   Genes: ere:EUBREC_0523

22. L-Methionine:tRNAMet ligase (AMP-forming), EC 6.1.1.10
   tRNA(Met) + ATP + L-Methionine <=> PPi + AMP + H+ + L-Methionyl-tRNA  (cytosol)
   Genes: ere:EUBREC_3199